Organism: Rattus norvegicus
Category: Metabolic
Propagated by homology from PW022250

Summary
A triglyceride (TG, triacylglycerol, TAG, or triacylglyceride) is an ester derived from glycerol and three fatty acids. Triglycerides are the main constituents of body fat in humans and other animals, as well as vegetable fat. They are also present in the blood to enable the bidirectional transference of adipose fat and blood glucose from the liver, and are a major component of human skin oils (Wikipedia). De novo biosynthesis of triglycerides is also known as the phosphatidic acid pathway, and it is mainly associated with the liver and adipose tissue. All membrane-localized enzymes are coloured dark green in the image. First, dihydroxyacetone phosphate (or glycerone phosphate) from glycolysis is used by the cytosolic enzyme glycerol-3-phosphate dehydrogenase [NAD(+)] to synthesize sn-glycerol 3-phosphate. Second, the mitochondrial outer membrane enzyme glycerol-3-phosphate acyltransferase esterifies an acyl-group to the sn-1 position of sn-glycerol 3-phosphate to form 1-acyl-sn-glycerol 3-phosphate (lysophosphatidic acid or LPA). The next three steps are localized to the endoplasmic reticulum membrane. The enzyme 1-acyl-sn-glycerol-3-phosphate acyltransferase converts LPA into phosphatidic acid (1,2-diacyl-sn-glycerol 3-phosphate) by esterifying an acyl-group to the sn-2 position of the glycerol backbone. Next, magnesium-dependent phosphatidate phosphatase catalyzes the conversion of phosphatidic acid into diacylglycerol. Last, the enzyme diacylglycerol O-acyltransferase synthesizes triacylglycerol from diacylglycerol and a fatty acyl-CoA.

Steps
1. NADH + Dihydroxyacetone phosphate + Hydrogen Ion => NAD + Glycerol 3-phosphate; catalyst: Glycerol-3-phosphate dehydrogenase [NAD(+)], cytoplasmic (Gpd1l)
2. Palmitoleyl-CoA + Glycerol 3-phosphate => Coenzyme A + LPA(16:1(9Z)/0:0); catalyst: Glycerol-3-phosphate acyltransferase 2, mitochondrial (Gpat2)
3. Transport: LPA(16:1(9Z)/0:0) [Mitochondrial Outer Membrane] => LPA(16:1(9Z)/0:0) [Endoplasmic Reticulum Membrane]
4. Gondoyl-CoA + LPA(16:1(9Z)/0:0) => Coenzyme A + PA(16:1(9Z)/20:1(11Z)); catalyst: 1-acylglycerol-3-phosphate O-acyltransferase 1
5. PA(16:1(9Z)/20:1(11Z)) + Water => DG(16:1(9Z)/20:1(11Z)/0:0) + Phosphate; catalyst: Lipin 2
6. DG(16:1(9Z)/20:1(11Z)/0:0) + Docosadienoyl-CoA => Coenzyme A + TG(16:1(9Z)/20:1(11Z)/22:2(13Z,16Z)); catalyst: Diacylglycerol O-acyltransferase (Dgat1)

Linked pathways
Glycolysis via Dihydroxyacetone phosphate

Proteins
Glycerol-3-phosphate dehydrogenase [NAD(+)] (Gpd1l, D3ZAP9); Glycerol-3-phosphate acyltransferase 2, mitochondrial (Gpat2, D3ZI76); 1-acylglycerol-3-phosphate O-acyltransferase 1; Lipin 2; Diacylglycerol O-acyltransferase 1 (Dgat1, Q9ERM3)

Metabolites
Coenzyme A; DG(16:1(9Z)/20:1(11Z)/0:0); Dihydroxyacetone phosphate; Docosadienoyl-CoA; Glycerol 3-phosphate; Gondoyl-CoA; Hydrogen Ion; LPA(16:1(9Z)/0:0); NAD; NADH; PA(16:1(9Z)/20:1(11Z)); Palmitoleyl-CoA; Phosphate; TG(16:1(9Z)/20:1(11Z)/22:2(13Z,16Z)); Water

Pathway: De Novo Triacylglycerol Biosynthesis TG(16:1(9Z)/20:1(11Z)/22:2(13Z,16Z)) (SMP0089683, PW090703)